One subsystem of Path2Models BMID000000140819, a genome-scale metabolic model of Rhodopseudomonas palustris (strain TIE-1): 84 reactions and 127 genes.
The model assigns no subsystems; reactions are grouped by the KEGG pathway of their KEGG reaction, so a group may be only a fragment of its pathway. Arrows are two-way because the pipeline did not curate directions.

- pyruvate + ATP <=> H(+) + ADP + phosphoenolpyruvate in the intracellular. ATP:pyruvate 2-O-phosphotransferase (EC 2.7.1.40), encoded by Rpal_2513 or Rpal_4673 or Rpal_3466 or MetaCyc_GHPC_2533_MONOMER or MetaCyc_GHPC_4718_MONOMER.
- H(+) + pyruvate + GTP <=> H(+) + GDP(2-) + phosphoenolpyruvate in the intracellular. GTP:pyruvate 2-O-phosphotransferase (EC 2.7.1.40), encoded by Rpal_2513 or Rpal_4673 or Rpal_3466.
- thioredoxin + GDP(2-) <=> thioredoxin disulfide + H2O + dGDP in the intracellular. 2'-Deoxyguanosine 5'-diphosphate:oxidized-thioredoxin 2'-oxidoreductase (EC 1.17.4.1), encoded by Rpal_2638 or Rpal_2639 or Rpal_3325.
- dGDP + ADP <=> ATP + dGMP(2-) in the intracellular. ATP:dGMP phosphotransferase (EC 2.7.4.12, 2.7.4.8), encoded by Rpal_3479.
- H2O + dGMP(2-) <=> 2'-deoxyguanosine + phosphate in the intracellular. 2'-Deoxyguanosine 5'-monophosphate phosphohydrolase (EC 3.1.3.2, 3.1.3.31, 3.1.3.5, 3.1.3.6, 3.6.1.11), encoded by Rpal_1025 or Rpal_3182.
- H2O + dGTP(3-) <=> H(+) + triphosphate(4-) + 2'-deoxyguanosine in the intracellular. dGTP triphosphohydrolase (EC 3.1.5.1), encoded by Rpal_3195 or MetaCyc_GHPC_3224_MONOMER.
- H(+) + dGMP(2-) + ADP <=> ATP + 2'-deoxyguanosine in the intracellular. ATP:deoxyguanosine 5'-phosphotransferase (EC 2.7.1.113, 2.7.1.74), encoded by Rpal_1025 or Rpal_3182.
- H2O + dGTP(3-) <=> H(+) + diphosphate(3-) + dGMP(2-) in the intracellular. 2'-Deoxyguanosine 5'-triphosphate diphosphohydrolase (EC 3.5.4.25, 3.6.1.-, 3.6.1.19, 3.6.1.23, 3.6.1.55, 3.6.1.56), encoded by Rpal_0331.
- H2O + L-glutamine zwitterion + 5-phosphoribosyl diphosphate <=> diphosphate(3-) + 5-phosphonato-D-ribosylaminium(1-) + L-glutamate in the intracellular. 5-phosphoribosylamine:diphosphate phospho-alpha-D-ribosyltransferase (glutamate-amidating) (EC 2.4.2.14), encoded by Rpal_3501 or MetaCyc_GHPC_3534_MONOMER.
- H2O + 5'-xanthylate(2-) + ATP + L-glutamine zwitterion <=> 2 H(+) + diphosphate(3-) + GMP(3-) + AMP + L-glutamate in the intracellular. Xanthosine-5'-phosphate:L-glutamine amido-ligase (AMP-forming) (EC 6.3.4.1, 6.3.5.2), encoded by Rpal_0422 or Rpal_2498 or MetaCyc_GHPC_428_MONOMER or MetaCyc_GHPC_2408_MONOMER or MetaCyc_GHPC_2518_MONOMER.
- H2O + ATP + L-glutamine zwitterion + N(2)-formyl-N(1)-(5-phospho-D-ribosyl)glycinamide(2-) <=> H(+) + 2-(Formamido)-N1-(5-prime-phosphoribosyl)acetamidine + ADP + L-glutamate + phosphate in the intracellular. 5'-Phosphoribosylformylglycinamide:L-glutamine amido-ligase (ADP-forming) (EC 6.3.5.3), encoded by Rpal_1786 or Rpal_4344 or Rpal_4346 or MetaCyc_GHPC_4389_MONOMER or MetaCyc_GHPC_1801_MONOMER or MetaCyc_GHPC_4387_MONOMER.
- H(+) + ATP + 2-(Formamido)-N1-(5-prime-phosphoribosyl)acetamidine <=> H(+) + 5-amino-1-(5-phosphonato-D-ribosyl)imidazol-3-ium + ADP + phosphate in the intracellular. 2-(Formamido)-N1-(5-phosphoribosyl)acetamidine cyclo-ligase (ADP-forming) (EC 6.3.3.1), encoded by Rpal_3461 or MetaCyc_GHPC_3494_MONOMER.
- 2 H(+) + 5-carboxylatoamino-1-(5-O-phosphonato-D-ribosyl)imidazole(3-) + ADP + phosphate <=> ATP + 5-amino-1-(5-phosphonato-D-ribosyl)imidazol-3-ium + bicarbonate in the intracellular. 5-amino-1-(5-phospho-D-ribosyl)imidazole:carbon-dioxide ligase (ADP-forming) (EC 6.3.4.18), encoded by Rpal_4655 or MetaCyc_GHPC_4700_MONOMER.
- 2 H(+) + 5-amino-1-(5-phosphonato-D-ribosyl)imidazole-4-carboxylate <=> CO(2) + 5-amino-1-(5-phosphonato-D-ribosyl)imidazol-3-ium in the intracellular. 1-(5-phospho-D-ribosyl)-5-amino-4-imidazolecarboxylate carboxy-lyase (EC 4.1.1.21), encoded by MetaCyc_GHPC_4699_MONOMER or MetaCyc_GHPC_4700_MONOMER.
- 2 H(+) + urea + H2O <=> CO(2) + 2 NH4(+) in the intracellular. Urea amidohydrolase (EC 3.5.1.5), encoded by Rpal_4182 or Rpal_4184 or Rpal_4185 or MetaCyc_GHPC_4225_MONOMER or MetaCyc_GHPC_4227_MONOMER or MetaCyc_GHPC_4228_MONOMER.
- 2 H(+) + H2O + (-)-ureidoglycolate <=> CO(2) + 2 NH4(+) + glyoxylate in the intracellular. (S)-ureidoglycolate amidohydrolase (decarboxylating) (EC 3.5.3.19), encoded by Rpal_0556 or MetaCyc_GHPC_564_MONOMER.
- 2 H(+) + carbamoyl phosphate(2-) + ADP <=> CO(2) + NH4(+) + ATP in the intracellular. ATP:carbamate phosphotransferase (EC 2.7.2.2), no gene assigned.
- H2O + (S)-2-ureidoglycine <=> NH4(+) + (-)-ureidoglycolate in the intracellular. Ureidoglycine aminohydrolase (EC 3.5.3.-, 3.5.3.9), encoded by Rpal_0555.
- 2 H(+) + GMP(3-) + NADPH <=> IMP(2-) + NH4(+) + NADP(+) in the intracellular. inosine-5'-phosphate:NADP+ oxidoreductase (aminating) (EC 1.6.6.8, 1.7.1.7), encoded by Rpal_5041 or MetaCyc_GHPC_5094_MONOMER.
- H(+) + IMP(2-) + L-aspartate(1-) + GTP <=> 2 H(+) + GDP(2-) + N(6)-(1,2-dicarboxylatoethyl)-AMP(4-) + phosphate in the intracellular. IMP:L-aspartate ligase (GDP-forming) (EC 6.3.4.4), encoded by Rpal_4774 or MetaCyc_GHPC_4819_MONOMER.
- AMP + fumarate(2-) <=> N(6)-(1,2-dicarboxylatoethyl)-AMP(4-) in the intracellular. N6-(1,2-dicarboxyethyl)AMP AMP-lyase (fumarate-forming) (EC 4.3.2.2), encoded by Rpal_4343 or MetaCyc_GHPC_4386_MONOMER.
- H(+) + GMP(3-) + ATP <=> GDP(2-) + ADP in the intracellular. ATP:GMP phosphotransferase (EC 2.7.4.8), encoded by Rpal_3479 or MetaCyc_GHPC_3512_MONOMER.
- A 3'-phosphopolynucleotide + phosphate <=> GDP(2-) + A 3'-phosphopolynucleotide in the intracellular. polyribonucleotide:phosphate guanylyltransferase (EC 2.7.7.8), encoded by Rpal_0436.
- A 3'-phosphopolynucleotide + phosphate <=> A 3'-phosphopolynucleotide + ADP in the intracellular. polyribonucleotide:phosphate adenylyltransferase (EC 2.7.7.8), encoded by Rpal_0436.
- ATP + A 3'-phosphopolynucleotide <=> diphosphate(3-) + A 3'-phosphopolynucleotide in the intracellular. ATP:polynucleotide adenylyltransferase (EC 2.7.7.19, 2.7.7.48, 2.7.7.6), encoded by Rpal_2967 or Rpal_3642 or Rpal_3686 or Rpal_3687.
- A 3'-phosphopolynucleotide + GTP <=> diphosphate(3-) + A 3'-phosphopolynucleotide in the intracellular. GTP:RNA guanylyltransferase (DNA-directed) (EC 2.7.7.48, 2.7.7.6), encoded by Rpal_2967 or Rpal_3642 or Rpal_3686 or Rpal_3687.
- ATP <=> diphosphate(3-) + 3',5'-cyclic AMP(1-) in the intracellular. ATP diphosphate-lyase (cyclizing; 3',5'-cyclic-AMP-forming) (EC 4.6.1.1), encoded by Rpal_1395 or Rpal_1770 or Rpal_2534 or MetaCyc_GHPC_866_MONOMER or MetaCyc_GHPC_1410_MONOMER or MetaCyc_GHPC_1785_MONOMER or MetaCyc_GHPC_2017_MONOMER or MetaCyc_GHPC_4567_MONOMER.
- diphosphate(3-) + DNA <=> dATP + DNA in the intracellular. Deoxyadenosine 5'-triphosphate:DNA deoxynucleotidyltransferase (DNA-directed) (EC 2.7.7.7), encoded by Rpal_0002 or Rpal_0292 or Rpal_0303 or Rpal_0619 or Rpal_1138 or Rpal_3115 or Rpal_3270 or Rpal_3469 or Rpal_5204.
- thioredoxin + ATP <=> thioredoxin disulfide + H2O + dATP in the intracellular. 2'-Deoxyadenosine 5'-triphosphate:oxydized-thioredoxin 2'-oxidoreductase (EC 1.17.4.2), encoded by Rpal_2642.
- ATP + dADP <=> dATP + ADP in the intracellular. ATP:dADP phosphotransferase (EC 2.7.4.6), encoded by Rpal_3466 or Rpal_2513 or Rpal_4673 or MetaCyc_GHPC_3499_MONOMER.
- pyruvate + dATP <=> H(+) + dADP + phosphoenolpyruvate in the intracellular. dATP:pyruvate 2-O-phosphotransferase (EC 2.7.1.40), encoded by Rpal_2513 or Rpal_4673 or Rpal_3466.
- thioredoxin + ADP <=> thioredoxin disulfide + H2O + dADP in the intracellular. 2'-Deoxyadenosine 5'-diphosphate:oxidized-thioredoxin 2'-oxidoreductase (EC 1.17.4.1), encoded by Rpal_2638 or Rpal_2639 or Rpal_3325 or MetaCyc_GHPC_2658_MONOMER or MetaCyc_GHPC_2659_MONOMER or MetaCyc_GHPC_3357_MONOMER.
- dADP + ADP <=> ATP + dAMP in the intracellular. ATP:dAMP phosphotransferase (EC 2.7.4.11, 2.7.4.3), encoded by Rpal_3646.
- H2O + dAMP <=> 2'-deoxyadenosine + phosphate in the intracellular. 2'-Deoxyadenosine 5'-monophosphate phosphohydrolase (EC 3.1.3.5), encoded by Rpal_1025 or Rpal_3182.
- H(+) + dAMP + ADP <=> ATP + 2'-deoxyadenosine in the intracellular. ATP:deoxyadenosine 5'-phosphotransferase (EC 2.7.1.74, 2.7.1.76), encoded by Rpal_1025 or Rpal_3182.
- thioredoxin + GTP <=> thioredoxin disulfide + H2O + dGTP(3-) in the intracellular. 2'-Deoxyguanosine 5'-triphosphate:oxydized-thioredoxin 2'-oxidoreductase (EC 1.17.4.2), encoded by Rpal_2642.
- H(+) + ATP + dGDP <=> dGTP(3-) + ADP in the intracellular. ATP:dGDP phosphotransferase (EC 2.7.4.6), encoded by Rpal_3466 or Rpal_2513 or Rpal_4673 or MetaCyc_GHPC_3499_MONOMER.
- diphosphate(3-) + DNA <=> dGTP(3-) + DNA in the intracellular. Deoxyguanosine 5'-triphosphate:DNA deoxynucleotidyltransferase (DNA-directed) (EC 2.7.7.7), encoded by Rpal_0002 or Rpal_0292 or Rpal_0303 or Rpal_0619 or Rpal_1138 or Rpal_3115 or Rpal_3270 or Rpal_3469 or Rpal_5204.
- pyruvate + dGTP(3-) <=> H(+) + dGDP + phosphoenolpyruvate in the intracellular. dGTP:pyruvate 2-O-phosphotransferase (EC 2.7.1.40), encoded by Rpal_2513 or Rpal_4673 or Rpal_3466.
- adenine + 5-phosphoribosyl diphosphate <=> diphosphate(3-) + AMP in the intracellular. AMP:diphosphate phospho-D-ribosyltransferase (EC 2.4.2.7, 2.4.2.8), encoded by Rpal_4990 or MetaCyc_GHPC_5041_MONOMER.
- 2 H(+) + diphosphate(3-) + GMP(3-) + AMP <=> NH4(+) + 5'-xanthylate(2-) + ATP in the intracellular. Xanthosine-5'-phosphate:ammonia ligase (AMP-forming) (EC 6.3.4.1, 6.3.5.2), encoded by Rpal_0422 or Rpal_2498 or MetaCyc_GHPC_2518_MONOMER.
- H(+) + NADH(2-) + 5'-xanthylate(2-) <=> IMP(2-) + H2O + NAD(+) in the intracellular. IMP:NAD+ oxidoreductase (EC 1.1.1.205), encoded by Rpal_2495 or MetaCyc_GHPC_2515_MONOMER.
- inosine + phosphate <=> IMP(2-) + H2O in the intracellular. Inosine 5'-monophosphate phosphohydrolase (EC 3.1.3.1, 3.1.3.31, 3.1.3.5), encoded by Rpal_1025 or Rpal_3182 or MetaCyc_GHPC_1038_MONOMER or MetaCyc_GHPC_1579_MONOMER or MetaCyc_GHPC_5009_MONOMER.
- H2O + ITP(3-) <=> H(+) + diphosphate(3-) + IMP(2-) in the intracellular. Inosine 5'-triphosphate pyrophosphohydrolase (EC 3.6.1.-, 3.6.1.19, 3.6.1.8), encoded by Rpal_3151 or Rpal_0331.
- IMP(2-) + H2O <=> 5-formamido-1-(5-phospho-D-ribosyl)imidazole-4-carboxamide(2-) in the intracellular. IMP 1,2-hydrolase (decyclizing) (EC 2.1.2.3, 3.5.4.10), encoded by Rpal_0029 or MetaCyc_GHPC_29_MONOMER.
- 10-formyltetrahydrofolate(2-) + 5-amino-1-(5-phospho-D-ribosyl)imidazole-4-carboxamide(2-) <=> 5-formamido-1-(5-phospho-D-ribosyl)imidazole-4-carboxamide(2-) + (6S)-5,6,7,8-tetrahydrofolate in the intracellular. 10-Formyltetrahydrofolate:5'-phosphoribosyl-5-amino-4-imidazolecarboxamide formyltransferase (EC 2.1.2.3), encoded by Rpal_0029 or Rpal_3462 or MetaCyc_GHPC_29_MONOMER.
- ATP + 5-amino-1-(5-phospho-D-ribosyl)imidazole-4-carboxamide(2-) + formate <=> 5-formamido-1-(5-phospho-D-ribosyl)imidazole-4-carboxamide(2-) + ADP + phosphate in the intracellular. 5-formaminoimidazole-4-carboxamide-1-beta-D-ribofuranosyl 5'-monophosphate synthetase (EC 6.3.4.-), encoded by Rpal_0029.
- H(+) + N(2)-formyl-N(1)-(5-phospho-D-ribosyl)glycinamide(2-) + (6S)-5,6,7,8-tetrahydrofolate <=> 10-formyltetrahydrofolate(2-) + N(1)-(5-phospho-D-ribosyl)glycinamide(1-) in the intracellular. 10-Formyltetrahydrofolate:5'-phosphoribosylglycinamide formyltransferase (EC 2.1.2.2), encoded by Rpal_3462 or Rpal_0029 or MetaCyc_GHPC_3495_MONOMER.
- H(+) + N(1)-(5-phospho-D-ribosyl)glycinamide(1-) + ADP + phosphate <=> glycine + ATP + 5-phosphonato-D-ribosylaminium(1-) in the intracellular. 5-Phospho-D-ribosylamine:glycine ligase (ADP-forming) (EC 6.3.4.13), encoded by Rpal_1353 or MetaCyc_GHPC_1368_MONOMER.
- H(+) + ATP + sulfate <=> diphosphate(3-) + adenosine 5'-phosphosulfate in the intracellular. ATP:sulfate adenylyltransferase (EC 2.7.7.4), encoded by Rpal_0823 or Rpal_0824 or MetaCyc_GHPC_834_MONOMER.
- H(+) + 3'-phosphoadenosine-5'-phosphosulfate + ADP <=> adenosine 5'-phosphosulfate + ATP in the intracellular. ATP:adenylylsulfate 3'-phosphotransferase (EC 2.7.1.25), encoded by Rpal_0824 or Rpal_1815 or MetaCyc_GHPC_835_MONOMER.
- H2O + GTP <=> H(+) + diphosphate(3-) + GMP(3-) in the intracellular. GTP diphosphohydrolase (diphosphate-forming) (EC 3.5.4.25, 3.6.1.19, 3.6.1.55, 3.6.1.8, 3.6.1.9), encoded by Rpal_3151 or Rpal_0331.
- guanosine + phosphate <=> GMP(3-) + H2O in the intracellular. Guanosine 5'-monophosphate phosphohydrolase (EC 3.1.3.1, 3.1.3.2, 3.1.3.25, 3.1.3.31, 3.1.3.5, 3.1.3.6, 3.6.1.11), encoded by Rpal_1025 or Rpal_3182 or MetaCyc_GHPC_1038_MONOMER or MetaCyc_GHPC_1579_MONOMER or MetaCyc_GHPC_5009_MONOMER.
- guanine + 5-phosphoribosyl diphosphate <=> diphosphate(3-) + GMP(3-) in the intracellular. GMP:diphosphate 5-phospho-alpha-D-ribosyltransferase (EC 2.4.2.22, 2.4.2.7, 2.4.2.8), encoded by Rpal_2473 or Rpal_4990.
- H(+) + diphosphate(3-) + 5'-xanthylate(2-) <=> XTP(3-) + H2O in the intracellular. XTP pyrophosphohydrolase (EC 3.6.1.-, 3.6.1.19), encoded by Rpal_0331.
- 9H-xanthine + 5-phosphoribosyl diphosphate <=> diphosphate(3-) + 5'-xanthylate(2-) in the intracellular. XMP:pyrophosphate phosphoribosyltransferase (EC 2.4.2.22, 2.4.2.8), encoded by Rpal_2473 or MetaCyc_GHPC_2493_MONOMER.
- H2O + ATP <=> H(+) + diphosphate(3-) + AMP in the intracellular. ATP diphosphohydrolase (diphosphate-forming) (EC 3.6.1.8, 6.5.1.1, 6.5.1.3), encoded by Rpal_3151.
- dITP + H2O <=> H(+) + diphosphate(3-) + dIMP in the intracellular. 2'-Deoxyinosine-5'-triphosphate pyrophosphohydrolase (EC 3.6.1.-, 3.6.1.19), encoded by Rpal_0331.
- diphosphate(3-) + 3',5'-cyclic GMP(1-) <=> GTP in the intracellular. GTP diphosphate-lyase (cyclizing; 3',5'-cyclic-GMP-forming) (EC 4.6.1.1, 4.6.1.2), encoded by Rpal_1395 or Rpal_1770 or Rpal_2534 or MetaCyc_GHPC_866_MONOMER or MetaCyc_GHPC_1410_MONOMER or MetaCyc_GHPC_1785_MONOMER or MetaCyc_GHPC_2017_MONOMER or MetaCyc_GHPC_4567_MONOMER.
- 5-phosphoribosyl diphosphate + 5-amino-4-imidazolecarboxyamide <=> diphosphate(3-) + 5-amino-1-(5-phospho-D-ribosyl)imidazole-4-carboxamide(2-) in the intracellular. 1-(5'-Phosphoribosyl)-5-amino-4-imidazolecarboxamide:pyrophosphate phosphoribosyltransferase (EC 2.4.2.7), encoded by Rpal_4990.
- (2S)-2-[5-amino-1-(5-O-phosphonato-beta-D-ribosyl)imidazole-4-carboxamido]succinate <=> 5-amino-1-(5-phospho-D-ribosyl)imidazole-4-carboxamide(2-) + fumarate(2-) in the intracellular. 1-(5'-Phosphoribosyl)-5-amino-4-(N-succinocarboxamide)-imidazole AMP-lyase (EC 4.3.2.2), encoded by Rpal_4343 or MetaCyc_GHPC_4386_MONOMER.
- H(+) + guanosine 3',5'-bis(diphosphate) + H2O <=> diphosphate(3-) + GDP(2-) in the intracellular. guanosine-3',5'-bis(diphosphate) 3'-diphosphohydrolase (EC 3.1.7.2), encoded by MetaCyc_GHPC_2997_MONOMER.
- H(+) + GTP + ADP <=> ATP + GDP(2-) in the intracellular. ATP:GDP phosphotransferase (EC 2.7.4.6, 2.7.4.8), encoded by Rpal_3466 or Rpal_2513 or Rpal_4673 or MetaCyc_GHPC_3499_MONOMER.
- H(+) + H2O + GTP <=> H(+) + GDP(2-) + phosphate in the intracellular. GTP phosphohydrolase (EC 3.6.1.15, 3.6.1.3, 3.6.1.5, 3.6.5.-, 3.6.5.1, 3.6.5.2, 3.6.5.3, 3.6.5.4, 3.6.5.5, 3.6.5.6, 3.6.5.n1), encoded by MetaCyc_GHPC_160_MONOMER.
- H2O + 5'-xanthylate(2-) <=> xanthosine + phosphate in the intracellular. Xanthosine 5'-phosphate phosphohydrolase (EC 3.1.3.5), encoded by Rpal_1025 or Rpal_3182 or MetaCyc_GHPC_1038_MONOMER or MetaCyc_GHPC_1579_MONOMER or MetaCyc_GHPC_5009_MONOMER.
- 9H-xanthine + alpha-D-ribose 1-phosphate(2-) <=> xanthosine + phosphate in the intracellular. Xanthosine:orthophosphate ribosyltransferase (EC 2.4.2.-, 2.4.2.1), no gene assigned.
- H2O + allantoate <=> urea + (-)-ureidoglycolate in the intracellular. Allantoate amidinohydrolase (EC 3.5.3.4), no gene assigned.
- H(+) + AMP + 5-phosphoribosyl diphosphate <=> ATP + D-ribose 5-phosphate in the intracellular. ATP:D-ribose-5-phosphate diphosphotransferase (EC 2.7.6.1), encoded by Rpal_4626 or Rpal_4846 or MetaCyc_GHPC_4671_MONOMER or MetaCyc_GHPC_4891_MONOMER.
- alpha-D-ribose 1-phosphate(2-) <=> D-ribose 5-phosphate in the intracellular. D-Ribose 1,5-phosphomutase (EC 5.4.2.2, 5.4.2.7), encoded by Rpal_1671 or Rpal_3744.
- H2O + ADP-D-ribose <=> 2 H(+) + AMP + D-ribose 5-phosphate in the intracellular. ADP-ribose ribophosphohydrolase (EC 3.6.1.-, 3.6.1.13, 3.6.1.21, 3.6.1.53), encoded by Rpal_4209.
- H(+) + (2S)-2-[5-amino-1-(5-O-phosphonato-beta-D-ribosyl)imidazole-4-carboxamido]succinate + ADP + phosphate <=> ATP + L-aspartate(1-) + 5-amino-1-(5-phosphonato-D-ribosyl)imidazole-4-carboxylate in the intracellular. 1-(5-Phosphoribosyl)-5-amino-4-carboxyimidazole:L-aspartate ligase (ADP-forming) (EC 6.3.2.6), encoded by Rpal_0560 or Rpal_4347 or MetaCyc_GHPC_568_MONOMER or MetaCyc_GHPC_4390_MONOMER.
- 5-amino-1-(5-phosphonato-D-ribosyl)imidazole-4-carboxylate <=> 5-carboxylatoamino-1-(5-O-phosphonato-D-ribosyl)imidazole(3-) in the intracellular. 5-carboxyamino-1-(5-phospho-D-ribosyl)imidazole carboxymutase (EC 5.4.99.18), encoded by Rpal_4654.
- ATP + ADP <=> ATP + ADP in the intracellular. ATP:ADP phosphatransferase (EC 2.4.2.12, 2.7.4.6, 3.6.4.10), encoded by Rpal_3466 or Rpal_2513 or Rpal_4673.
- AMP + ATP <=> 2 ADP in the intracellular. ATP:AMP phosphotransferase (EC 2.7.4.3), encoded by Rpal_3646 or MetaCyc_GHPC_3681_MONOMER.
- H(+) + ATP + IDP <=> ITP(3-) + ADP in the intracellular. ATP:IDP phosphotransferase (EC 2.7.4.6), encoded by Rpal_3466.
- 2 H(+) + guanosine 3',5'-bis(diphosphate) + phosphate <=> H(+) + guanosine 3'-diphosphate 5'-triphosphate + H2O in the intracellular. guanosine 3'-diphosphate 5'-triphosphate 5'-phosphohydrolase (EC 3.6.1.11, 3.6.1.40), encoded by Rpal_2489 or Rpal_3457.
- H(+) + AMP + guanosine 3'-diphosphate 5'-triphosphate <=> ATP + GTP in the intracellular. ATP:GTP 3'-diphosphotransferase (EC 2.7.6.5), encoded by Rpal_2968 or MetaCyc_GHPC_2997_MONOMER.
- H2O + ATP <=> H(+) + ADP + phosphate in the intracellular. ATP phosphohydrolase (EC 3.6.3.6), encoded by Rpal_3151 or MetaCyc_GHPC_1332_MONOMER or MetaCyc_GHPC_14_MONOMER or MetaCyc_GHPC_1056_MONOMER or MetaCyc_GHPC_1086_MONOMER or MetaCyc_GHPC_1467_MONOMER or MetaCyc_GHPC_1873_MONOMER or MetaCyc_GHPC_2312_MONOMER or MetaCyc_GHPC_2597_MONOMER or MetaCyc_GHPC_3267_MONOMER or MetaCyc_GHPC_3596_MONOMER or MetaCyc_GHPC_3714_MONOMER.
- dIDP + ATP <=> dITP + ADP in the intracellular. ATP:dIDP phosphotransferase (EC 2.7.4.6), encoded by Rpal_3466.
- H(+) + AMP + ADP <=> adenosine + ATP in the intracellular. ATP:adenosine 5'-phosphotransferase (EC 2.7.1.20, 2.7.1.74), encoded by Rpal_1025 or Rpal_3182.
- adenosine + phosphate <=> AMP + H2O in the intracellular. Adenosine 5'-monophosphate phosphohydrolase (EC 3.1.3.1, 3.1.3.2, 3.1.3.31, 3.1.3.5, 3.1.3.6, 3.6.1.11, 3.6.1.5, 3.6.1.9), encoded by Rpal_1025 or Rpal_3182 or MetaCyc_GHPC_1038_MONOMER or MetaCyc_GHPC_1579_MONOMER or MetaCyc_GHPC_5009_MONOMER.
- adenosine + phosphate <=> adenine + alpha-D-ribose 1-phosphate(2-) in the intracellular. Adenosine:phosphate alpha-D-ribosyltransferase (EC 2.4.2.1, 2.4.2.28), no gene assigned.
- guanine + alpha-D-ribose 1-phosphate(2-) <=> guanosine + phosphate in the intracellular. guanosine:phosphate alpha-D-ribosyltransferase (EC 2.4.2.1, 2.4.2.15), no gene assigned.
- H2O + Allantoin <=> H(+) + allantoate in the intracellular. Allantoin amidohydrolase (EC 3.5.2.5), encoded by MetaCyc_GHPC_1271_MONOMER.

Genes: Rpal_2513, Rpal_4673, Rpal_3466, MetaCyc_GHPC_2533_MONOMER, MetaCyc_GHPC_4718_MONOMER, Rpal_4626, Rpal_4846, MetaCyc_GHPC_4671_MONOMER, MetaCyc_GHPC_4891_MONOMER, Rpal_1671, Rpal_3744, Rpal_2638, Rpal_2639, Rpal_3325, Rpal_0555, Rpal_3501, MetaCyc_GHPC_3534_MONOMER, Rpal_1353, MetaCyc_GHPC_1368_MONOMER, Rpal_3462, Rpal_0029, MetaCyc_GHPC_3495_MONOMER, Rpal_3461, MetaCyc_GHPC_3494_MONOMER, MetaCyc_GHPC_29_MONOMER, Rpal_4343, MetaCyc_GHPC_4386_MONOMER, Rpal_0560, Rpal_4347, MetaCyc_GHPC_568_MONOMER, MetaCyc_GHPC_4390_MONOMER, Rpal_0436, Rpal_1395, Rpal_1770, Rpal_2534, MetaCyc_GHPC_866_MONOMER, MetaCyc_GHPC_1410_MONOMER, MetaCyc_GHPC_1785_MONOMER, MetaCyc_GHPC_2017_MONOMER, MetaCyc_GHPC_4567_MONOMER, Rpal_2967, Rpal_3642, Rpal_3686, Rpal_3687, Rpal_2642, Rpal_0002, Rpal_0292, Rpal_0303, Rpal_0619, Rpal_1138, Rpal_3115, Rpal_3270, Rpal_3469, Rpal_5204, MetaCyc_GHPC_3499_MONOMER, MetaCyc_GHPC_2658_MONOMER, MetaCyc_GHPC_2659_MONOMER, MetaCyc_GHPC_3357_MONOMER, Rpal_3646, MetaCyc_GHPC_3681_MONOMER, Rpal_4774, MetaCyc_GHPC_4819_MONOMER, Rpal_1025, Rpal_3182, MetaCyc_GHPC_1038_MONOMER, MetaCyc_GHPC_1579_MONOMER, MetaCyc_GHPC_5009_MONOMER, Rpal_4990, MetaCyc_GHPC_5041_MONOMER, Rpal_5041, MetaCyc_GHPC_5094_MONOMER, Rpal_2495, MetaCyc_GHPC_2515_MONOMER, Rpal_0422, Rpal_2498, MetaCyc_GHPC_2518_MONOMER, MetaCyc_GHPC_428_MONOMER, MetaCyc_GHPC_2408_MONOMER, Rpal_3479, MetaCyc_GHPC_3512_MONOMER, Rpal_4182, Rpal_4184, Rpal_4185, MetaCyc_GHPC_4225_MONOMER, MetaCyc_GHPC_4227_MONOMER, MetaCyc_GHPC_4228_MONOMER, Rpal_0556, MetaCyc_GHPC_564_MONOMER, Rpal_2489, Rpal_3457, Rpal_2968, MetaCyc_GHPC_2997_MONOMER, Rpal_0823, Rpal_0824, MetaCyc_GHPC_834_MONOMER, Rpal_1815, MetaCyc_GHPC_835_MONOMER, Rpal_1786, Rpal_4344, Rpal_4346, MetaCyc_GHPC_4389_MONOMER, MetaCyc_GHPC_1801_MONOMER, MetaCyc_GHPC_4387_MONOMER, Rpal_3151, Rpal_0331, Rpal_2473, MetaCyc_GHPC_2493_MONOMER, Rpal_3195, MetaCyc_GHPC_3224_MONOMER, MetaCyc_GHPC_1332_MONOMER, MetaCyc_GHPC_14_MONOMER, MetaCyc_GHPC_1056_MONOMER, MetaCyc_GHPC_1086_MONOMER, MetaCyc_GHPC_1467_MONOMER, MetaCyc_GHPC_1873_MONOMER, MetaCyc_GHPC_2312_MONOMER, MetaCyc_GHPC_2597_MONOMER, MetaCyc_GHPC_3267_MONOMER, MetaCyc_GHPC_3596_MONOMER, MetaCyc_GHPC_3714_MONOMER, Rpal_4209, Rpal_4655, MetaCyc_GHPC_4700_MONOMER, Rpal_4654, MetaCyc_GHPC_1271_MONOMER, MetaCyc_GHPC_160_MONOMER, MetaCyc_GHPC_4699_MONOMER

Subsystem: Purine metabolism